# Oxidative phosphorylation - Pseudoalteromonas sp. KAN5
KEGG pathway pska00190
Organism: Pseudoalteromonas sp. KAN5 (Prokaryotes > Bacteria > other Gammaproteobacteria > Pseudoalteromonas)
Derived from the reference map by orthology, which does not show that the pathway is active here.
Only part of this genome's gene assignments is listed here.
Class: Metabolism > Energy metabolism

## Reactions
* Succinate + Quinone => Fumarate + Hydroquinone. Quinone + Succinate <=> Hydroquinone + Fumarate (R02164, EC 1.3.5.1). Catalysed by succinate dehydrogenase flavoprotein subunit: sdhA (KAN5_12590); succinate dehydrogenase iron-sulfur subunit: sdhB (KAN5_12580); succinate dehydrogenase cytochrome b subunit: sdhC (KAN5_12610); succinate dehydrogenase membrane anchor subunit: sdhD (KAN5_12600).

## Other genes on the map
* ccoN (KAN5_09520): cytochrome c oxidase cbb3-type subunit I [K00404; EC 7.1.1.9]
* ccoO (KAN5_09510): cytochrome c oxidase cbb3-type subunit II [K00405]
* ccoP (KAN5_09490): cytochrome c oxidase cbb3-type subunit III [K00406]
* ccoQ (KAN5_09500): cytochrome c oxidase cbb3-type subunit IV [K00407]
* petA (KAN5_32470): ubiquinol-cytochrome c reductase iron-sulfur subunit [K00411; EC 7.1.1.8]
* KAN5_32480: ubiquinol-cytochrome c reductase cytochrome b subunit [K00412]
* KAN5_32490: ubiquinol-cytochrome c reductase cytochrome c1 subunit [K00413]
* ybgT (KAN5_06400): cytochrome bd-I ubiquinol oxidase subunit X [K00424; EC 7.1.1.7]
* cydA (KAN5_06420): cytochrome bd ubiquinol oxidase subunit I [K00425; EC 7.1.1.7]
* cydB (KAN5_06410): cytochrome bd ubiquinol oxidase subunit II [K00426; EC 7.1.1.7]
* ppk (KAN5_24600): polyphosphate kinase [K00937; EC 2.7.4.1]
* atpB (KAN5_28300): F-type H+-transporting ATPase subunit a [K02108]
* atpF (KAN5_28320): F-type H+-transporting ATPase subunit b [K02109]
* atpE (KAN5_28310): F-type H+-transporting ATPase subunit c [K02110]
* atpA (KAN5_28340): F-type H+/Na+-transporting ATPase subunit alpha [K02111; EC 7.1.2.2, 7.2.2.1]
* atpD (KAN5_28360): F-type H+/Na+-transporting ATPase subunit beta [K02112; EC 7.1.2.2, 7.2.2.1]
* atpH (KAN5_28330): F-type H+-transporting ATPase subunit delta [K02113]
* atpC (KAN5_28370): F-type H+-transporting ATPase subunit epsilon [K02114]
* atpG (KAN5_28350): F-type H+-transporting ATPase subunit gamma [K02115]
* cyoE (KAN5_20890): heme o synthase [K02257; EC 2.5.1.141]
* cyoE1 (KAN5_26240): heme o synthase [K02257; EC 2.5.1.141]
* ctaG (KAN5_26290): cytochrome c oxidase assembly protein subunit 11 [K02258]
* KAN5_26250: heme a synthase [K02259; EC 1.17.99.9]
* coxA (KAN5_26300): cytochrome c oxidase subunit I [K02274; EC 7.1.1.9]
* KAN5_26310: cytochrome c oxidase subunit II [K02275; EC 7.1.1.9]
* coxC (KAN5_26280): cytochrome c oxidase subunit III [K02276; EC 7.1.1.9]
* cyoA (KAN5_20930): cytochrome o ubiquinol oxidase subunit II [K02297; EC 7.1.1.3]
* cyoB (KAN5_20920): cytochrome o ubiquinol oxidase subunit I [K02298; EC 7.1.1.3]
* KAN5_20910: cytochrome o ubiquinol oxidase subunit III [K02299]
* KAN5_20900: cytochrome o ubiquinol oxidase subunit IV [K02300]
* cyf (KAN5_24860): cytochrome c [K08738]
* KAN5_34120: manganese-dependent inorganic pyrophosphatase [K15986; EC 3.6.1.1]

## Modules complete in this genome
* Cytochrome c oxidase, cbb3-type (M00156)
* Cytochrome bd ubiquinol oxidase (M00153)
* Succinate dehydrogenase, prokaryotes (M00149)
* Cytochrome bc1 complex respiratory unit (M00151)
* Cytochrome c oxidase, prokaryotes (M00155)
* Cytochrome o ubiquinol oxidase (M00417)
* F-type ATPase, prokaryotes and chloroplasts (M00157)
